# Biosynthesis of secondary metabolites - Streptomyces olivoreticuli (part 1 of 3)
KEGG pathway sov01110
Organism: Streptomyces olivoreticuli (Prokaryotes > Bacteria > Actinomycetota > Streptomyces)
Derived from the reference map by orthology, which does not show that the pathway is active here.
Class: Pathway map

## Valine/isoleucine biosynthesis, pyruvate => valine / 2-oxobutanoate => isoleucine (module M00019, complete in this genome)
1) Pyruvate <=> (S)-2-Acetolactate. (S)-2-Acetolactate + CO2 <=> 2 Pyruvate (R00226, EC 2.2.1.6). Catalysed by acetolactate synthase I/II/III large subunit: QZH56_08955, QZH56_34400, QZH56_35860; acetolactate synthase I/III small subunit: ilvN (QZH56_08950).
2) (S)-2-Acetolactate <=> 3-Hydroxy-3-methyl-2-oxobutanoic acid (R05071, EC 1.1.1.86). Catalysed by ketol-acid reductoisomerase: ilvC (QZH56_08945).
3) 3-Hydroxy-3-methyl-2-oxobutanoic acid <=> (R)-2,3-Dihydroxy-3-methylbutanoate. (R)-2,3-Dihydroxy-3-methylbutanoate + NADP+ <=> 3-Hydroxy-3-methyl-2-oxobutanoic acid + NADPH + H+ (R04440, EC 1.1.1.86). Catalysed by ketol-acid reductoisomerase: ilvC.
Alternative to steps 2-3: (S)-2-Acetolactate => (R)-2,3-Dihydroxy-3-methylbutanoate. (R)-2,3-Dihydroxy-3-methylbutanoate + NADP+ <=> (S)-2-Acetolactate + NADPH + H+ (R04439, EC 1.1.1.86). Catalysed by ketol-acid reductoisomerase: ilvC.
4) (R)-2,3-Dihydroxy-3-methylbutanoate <=> 3-Methyl-2-oxobutanoic acid. (R)-2,3-Dihydroxy-3-methylbutanoate <=> 3-Methyl-2-oxobutanoic acid + H2O (R04441, EC 4.2.1.9). Catalysed by dihydroxy-acid dehydratase: ilvD (QZH56_14615).
5) 3-Methyl-2-oxobutanoic acid <=> L-Valine. L-Valine + 2-Oxoglutarate <=> 3-Methyl-2-oxobutanoic acid + L-Glutamate (R01214, EC 2.6.1.42). Catalysed by branched-chain amino acid aminotransferase: QZH56_08870, QZH56_29775.
6) New starting compound: 2-Oxobutanoate <=> (S)-2-Aceto-2-hydroxybutanoate. Pyruvate + 2-Oxobutanoate <=> (S)-2-Aceto-2-hydroxybutanoate + CO2 (R08648, EC 2.2.1.6). Catalysed by acetolactate synthase I/II/III large subunit: QZH56_08955, QZH56_34400, QZH56_35860; acetolactate synthase I/III small subunit: ilvN.
7) (S)-2-Aceto-2-hydroxybutanoate <=> (R)-3-Hydroxy-3-methyl-2-oxopentanoate (R05069, EC 1.1.1.86). Catalysed by ketol-acid reductoisomerase: ilvC.
8) (R)-3-Hydroxy-3-methyl-2-oxopentanoate <=> (R)-2,3-Dihydroxy-3-methylpentanoate. (R)-2,3-Dihydroxy-3-methylpentanoate + NADP+ <=> (R)-3-Hydroxy-3-methyl-2-oxopentanoate + NADPH + H+ (R05068, EC 1.1.1.86). Catalysed by ketol-acid reductoisomerase: ilvC.
9) (R)-2,3-Dihydroxy-3-methylpentanoate <=> (S)-3-Methyl-2-oxopentanoic acid. (R)-2,3-Dihydroxy-3-methylpentanoate <=> (S)-3-Methyl-2-oxopentanoic acid + H2O (R05070, EC 4.2.1.9). Catalysed by dihydroxy-acid dehydratase: ilvD.
10) (S)-3-Methyl-2-oxopentanoic acid <=> L-Isoleucine. L-Isoleucine + 2-Oxoglutarate <=> (S)-3-Methyl-2-oxopentanoic acid + L-Glutamate (R02199, EC 2.6.1.42). Catalysed by branched-chain amino acid aminotransferase: QZH56_08870, QZH56_29775.

## Histidine biosynthesis, PRPP => histidine (module M00026, complete in this genome)
1) 5-Phospho-alpha-D-ribose 1-diphosphate <=> 1-(5-Phospho-D-ribosyl)-ATP. 1-(5-Phospho-D-ribosyl)-ATP + Diphosphate <=> ATP + 5-Phospho-alpha-D-ribose 1-diphosphate (R01071, EC 2.4.2.17). Catalysed by ATP phosphoribosyltransferase: hisG (QZH56_30680).
2) 1-(5-Phospho-D-ribosyl)-ATP <=> Phosphoribosyl-AMP. 1-(5-Phospho-D-ribosyl)-ATP + H2O <=> Phosphoribosyl-AMP + Diphosphate (R04035, EC 3.6.1.31). Catalysed by phosphoribosyl-ATP pyrophosphohydrolase: QZH56_30675.
3) Phosphoribosyl-AMP <=> 5-(5-Phospho-D-ribosylaminoformimino)-1-(5-phosphoribosyl)-imidazole-4-carboxamide. Phosphoribosyl-AMP + H2O <=> 5-(5-Phospho-D-ribosylaminoformimino)-1-(5-phosphoribosyl)-imidazole-4-carboxamide (R04037, EC 3.5.4.19). Catalysed by phosphoribosyl-AMP cyclohydrolase: hisI (QZH56_27195).
4) 5-(5-Phospho-D-ribosylaminoformimino)-1-(5-phosphoribosyl)-imidazole-4-carboxamide <=> N-(5'-Phospho-D-1'-ribulosylformimino)-5-amino-1-(5''-phospho-D-ribosyl)-4-imidazolecarboxamide (R04640, EC 5.3.1.16). Catalysed by phosphoribosyl isomerase A: priA (QZH56_27170).
5) N-(5'-Phospho-D-1'-ribulosylformimino)-5-amino-1-(5''-phospho-D-ribosyl)-4-imidazolecarboxamide <=> D-erythro-1-(Imidazol-4-yl)glycerol 3-phosphate. N-(5'-Phospho-D-1'-ribulosylformimino)-5-amino-1-(5''-phospho-D-ribosyl)-4-imidazolecarboxamide + L-Glutamine <=> D-erythro-1-(Imidazol-4-yl)glycerol 3-phosphate + 1-(5'-Phosphoribosyl)-5-amino-4-imidazolecarboxamide + L-Glutamate (R04558, EC 4.3.2.10). Catalysed by imidazole glycerol-phosphate synthase subunit HisF: hisF (QZH56_27180); imidazole glycerol-phosphate synthase subunit HisH: hisH (QZH56_27165).
6) D-erythro-1-(Imidazol-4-yl)glycerol 3-phosphate <=> 3-(Imidazol-4-yl)-2-oxopropyl phosphate. D-erythro-1-(Imidazol-4-yl)glycerol 3-phosphate <=> 3-(Imidazol-4-yl)-2-oxopropyl phosphate + H2O (R03457, EC 4.2.1.19). Catalysed by imidazoleglycerol-phosphate dehydratase: hisB (QZH56_27155).
7) 3-(Imidazol-4-yl)-2-oxopropyl phosphate <=> L-Histidinol phosphate. L-Histidinol phosphate + 2-Oxoglutarate <=> 3-(Imidazol-4-yl)-2-oxopropyl phosphate + L-Glutamate (R03243, EC 2.6.1.9). Catalysed by histidinol-phosphate aminotransferase: hisC (QZH56_17460), QZH56_27150, cobC (QZH56_27805).
8) L-Histidinol phosphate <=> L-Histidinol. L-Histidinol phosphate + H2O <=> L-Histidinol + Orthophosphate (R03013, EC 3.1.3.15). Catalysed by histidinol-phosphatase: hisN (QZH56_10610).
9) L-Histidinol <=> L-Histidinal. L-Histidinol + NAD+ <=> L-Histidinal + NADH + H+ (R03012, EC 1.1.1.23). Catalysed by histidinol dehydrogenase: hisD (QZH56_27145).
10) L-Histidinal <=> L-Histidine. L-Histidinal + H2O + NAD+ <=> L-Histidine + NADH + H+ (R01163, EC 1.1.1.23). Catalysed by histidinol dehydrogenase: hisD.

## Heme biosynthesis, plants and bacteria, glutamate => heme (module M00121, complete in this genome)
1) L-Glutamate <=> L-Glutamyl-tRNA(Glu). tRNA(Glu) + L-Glutamate + ATP <=> L-Glutamyl-tRNA(Glu) + Diphosphate + AMP (R05578, EC 6.1.1.17). Catalysed by glutamyl-tRNA synthetase: gltX (QZH56_08770).
2) L-Glutamyl-tRNA(Glu) <=> (S)-4-Amino-5-oxopentanoate. L-Glutamyl-tRNA(Glu) + NADPH + H+ <=> (S)-4-Amino-5-oxopentanoate + tRNA(Glu) + NADP+ (R04109, EC 1.2.1.70). Catalysed by glutamyl-tRNA reductase: QZH56_19480.
3) (S)-4-Amino-5-oxopentanoate <=> 5-Aminolevulinate. 5-Aminolevulinate <=> (S)-4-Amino-5-oxopentanoate (R02272, EC 5.4.3.8). Catalysed by glutamate-1-semialdehyde 2,1-aminomutase: QZH56_00705, hemL (QZH56_19565).
4) 5-Aminolevulinate <=> Porphobilinogen. 2 5-Aminolevulinate <=> Porphobilinogen + 2 H2O (R00036, EC 4.2.1.24). Catalysed by porphobilinogen synthase: hemB (QZH56_19495).
5) Porphobilinogen <=> Hydroxymethylbilane. 4 Porphobilinogen + H2O <=> Hydroxymethylbilane + 4 Ammonia (R00084, EC 2.5.1.61). Catalysed by hydroxymethylbilane synthase: hemC (QZH56_19485), hemC (QZH56_32020).
6) Hydroxymethylbilane <=> Uroporphyrinogen III. Hydroxymethylbilane <=> Uroporphyrinogen III + H2O (R03165, EC 4.2.1.75). Catalysed by uroporphyrinogen-III synthase: QZH56_34240; uroporphyrinogen III methyltransferase / synthase: QZH56_19490.
7) Uroporphyrinogen III <=> Coproporphyrinogen III. Uroporphyrinogen III <=> Coproporphyrinogen III + 4 CO2 (R03197, EC 4.1.1.37). Catalysed by uroporphyrinogen decarboxylase: hemE (QZH56_06690).
8) Coproporphyrinogen III <=> Protoporphyrinogen IX. Coproporphyrinogen III + 2 S-Adenosyl-L-methionine <=> Protoporphyrinogen IX + 2 CO2 + 2 L-Methionine + 2 5'-Deoxyadenosine (R06895, EC 1.3.98.3). Catalysed by oxygen-independent coproporphyrinogen III oxidase: QZH56_02110.
9) Protoporphyrinogen IX <=> Protoporphyrin. Protoporphyrinogen IX + 3 Oxygen <=> Protoporphyrin + 3 Hydrogen peroxide (R03222, EC 1.3.3.4). Catalysed by protoporphyrinogen/coproporphyrinogen III oxidase: hemG (QZH56_06720).
10) Protoporphyrin <=> Heme. Protoporphyrin + Fe2+ <=> Heme + 2 H+ (R00310, EC 4.98.1.1). Catalysed by protoporphyrin/coproporphyrin ferrochelatase: QZH56_07425.

## C5 isoprenoid biosynthesis, non-mevalonate pathway (module M00096, complete in this genome)
1) D-Glyceraldehyde 3-phosphate + Pyruvate <=> 1-Deoxy-D-xylulose 5-phosphate. Pyruvate + D-Glyceraldehyde 3-phosphate <=> 1-Deoxy-D-xylulose 5-phosphate + CO2 (R05636, EC 2.2.1.7). Catalysed by 1-deoxy-D-xylulose-5-phosphate synthase: dxs (QZH56_04755), dxs (QZH56_06795), QZH56_37120.
2) 1-Deoxy-D-xylulose 5-phosphate <=> 2-C-Methyl-D-erythritol 4-phosphate. 2-C-Methyl-D-erythritol 4-phosphate + NADP+ <=> 1-Deoxy-D-xylulose 5-phosphate + NADPH + H+ (R05688, EC 1.1.1.267). Catalysed by 1-deoxy-D-xylulose-5-phosphate reductoisomerase: dxr (QZH56_08265).
3) 2-C-Methyl-D-erythritol 4-phosphate <=> 4-(Cytidine 5'-diphospho)-2-C-methyl-D-erythritol. 2-C-Methyl-D-erythritol 4-phosphate + CTP <=> 4-(Cytidine 5'-diphospho)-2-C-methyl-D-erythritol + Diphosphate (R05633, EC 2.7.7.60). Catalysed by 2-C-methyl-D-erythritol 4-phosphate cytidylyltransferase: ispD (QZH56_13560).
4) 4-(Cytidine 5'-diphospho)-2-C-methyl-D-erythritol <=> 2-Phospho-4-(cytidine 5'-diphospho)-2-C-methyl-D-erythritol. 4-(Cytidine 5'-diphospho)-2-C-methyl-D-erythritol + ATP <=> 2-Phospho-4-(cytidine 5'-diphospho)-2-C-methyl-D-erythritol + ADP (R05634, EC 2.7.1.148). Catalysed by 4-diphosphocytidyl-2-C-methyl-D-erythritol kinase: QZH56_21665.
5) 2-Phospho-4-(cytidine 5'-diphospho)-2-C-methyl-D-erythritol <=> 2-C-Methyl-D-erythritol 2,4-cyclodiphosphate. 2-Phospho-4-(cytidine 5'-diphospho)-2-C-methyl-D-erythritol <=> 2-C-Methyl-D-erythritol 2,4-cyclodiphosphate + CMP (R05637, EC 4.6.1.12). Catalysed by 2-C-methyl-D-erythritol 2,4-cyclodiphosphate synthase: ispF (QZH56_13555).
6) 2-C-Methyl-D-erythritol 2,4-cyclodiphosphate <=> 1-Hydroxy-2-methyl-2-butenyl 4-diphosphate. 2-C-Methyl-D-erythritol 2,4-cyclodiphosphate + 2 Reduced ferredoxin <=> 1-Hydroxy-2-methyl-2-butenyl 4-diphosphate + H2O + 2 Oxidized ferredoxin (R08689, EC 1.17.7.1). Catalysed by (E)-4-hydroxy-3-methylbut-2-enyl-diphosphate synthase: ispG (QZH56_04760), ispG (QZH56_08255), ispG (QZH56_35945), ispG (QZH56_37125). Alternatively: 1-Hydroxy-2-methyl-2-butenyl 4-diphosphate + H2O + Oxidized flavodoxin <=> 2-C-Methyl-D-erythritol 2,4-cyclodiphosphate + Reduced flavodoxin (R10859, EC 1.17.7.3). Catalysed by (E)-4-hydroxy-3-methylbut-2-enyl-diphosphate synthase: ispG.
7) 1-Hydroxy-2-methyl-2-butenyl 4-diphosphate <=> Isopentenyl diphosphate. 1-Hydroxy-2-methyl-2-butenyl 4-diphosphate + 2 Reduced ferredoxin + 2 H+ <=> Isopentenyl diphosphate + 2 Oxidized ferredoxin + H2O (R05884, EC 1.17.7.4). Catalysed by 4-hydroxy-3-methylbut-2-en-1-yl diphosphate reductase: QZH56_11285.
8) Isopentenyl diphosphate <=> Dimethylallyl diphosphate (R01123, EC 5.3.3.2). Catalysed by isopentenyl-diphosphate Delta-isomerase: idi (QZH56_04845).

## Type II polyketide backbone biosynthesis, acyl-CoA + malonyl-CoA => polyketide (module M00778, complete in this genome)
1) Malonyl-CoA <=> 3,5,7,9,11,13,15-Heptaoxo-hexadecanoyl-[acp]. 8 Malonyl-CoA + Acyl-carrier protein <=> 3,5,7,9,11,13,15-Heptaoxo-hexadecanoyl-[acp] + 8 CO2 + 8 CoA (R09258, EC 2.3.1.-). Catalysed by minimal PKS ketosynthase (KS/KS alpha): QZH56_16790, QZH56_23785; minimal PKS chain-length factor (CLF/KS beta): QZH56_16780, QZH56_23790; minimal PKS acyl carrier protein: QZH56_16775, QZH56_23795.
2) 3,5,7,9,11,13,15-Heptaoxo-hexadecanoyl-[acp] <=> 7,9,12-Octaketide intermediate 1 (R09259). Catalysed by minimal PKS ketosynthase (KS/KS alpha): QZH56_16790, QZH56_23785; minimal PKS chain-length factor (CLF/KS beta): QZH56_16780, QZH56_23790; minimal PKS acyl carrier protein: QZH56_16775, QZH56_23795.
3) 7,9,12-Octaketide intermediate 1 <=> 7,9,12-Octaketide intermediate 2. 7,9,12-Octaketide intermediate 1 + NADPH + H+ <=> 7,9,12-Octaketide intermediate 2 + NADP+ (R09262, EC 1.1.1.-). Catalysed by ketoreductase: fabG (QZH56_16730), QZH56_23730.
4) 7,9,12-Octaketide intermediate 2 <=> 7,9,12-Octaketide intermediate 3. 7,9,12-Octaketide intermediate 2 <=> 7,9,12-Octaketide intermediate 3 + 2 H2O (R09265, EC 4.2.1.-). Catalysed by aromatase: QZH56_16795, QZH56_23800.
5) 7,9,12-Octaketide intermediate 3 <=> Octaketide bicyclic intermediate. 7,9,12-Octaketide intermediate 3 <=> Octaketide bicyclic intermediate + H2O (R09305, EC 4.-.-.-). Catalysed by cyclase: QZH56_23705, QZH56_28810.
6) From the substrate of step 1: Malonamoyl-[acyl-carrier protein] + Malonyl-CoA <=> 18-Carbamoyl-3,5,7,9,11,13,15,17-octaoxooctadecanoyl-[acp]. Malonamoyl-[acyl-carrier protein] + 8 Malonyl-CoA <=> 18-Carbamoyl-3,5,7,9,11,13,15,17-octaoxooctadecanoyl-[acp] + 8 CO2 + 8 CoA (R11516, EC 2.3.1.260). Catalysed by minimal PKS ketosynthase (KS/KS alpha): QZH56_16790, QZH56_23785; minimal PKS chain-length factor (CLF/KS beta): QZH56_16780, QZH56_23790; minimal PKS acyl carrier protein: QZH56_16775, QZH56_23795.
7) 18-Carbamoyl-3,5,7,9,11,13,15,17-octaoxooctadecanoyl-[acp] <=> C-9 Reduced nonaketamide. 18-Carbamoyl-3,5,7,9,11,13,15,17-octaoxooctadecanoyl-[acp] + NADPH + H+ <=> C-9 Reduced nonaketamide + NADP+ (R06642, EC 1.1.1.-). Catalysed by ketoreductase: fabG, QZH56_23730.
8) C-9 Reduced nonaketamide <=> Nonaketamide monocyclic intermediate. Reaction R09187. No gene is listed for this step.
9) Nonaketamide monocyclic intermediate <=> Nonaketamide tricyclic intermediate. Reaction R09188. No gene is listed for this step.
10) From the substrate of step 6: Malonyl-CoA <=> 3,5,7,9,11,13,15,17,19-Nonaoxo-eicosanoyl-[acp]. 10 Malonyl-CoA + Acyl-carrier protein <=> 3,5,7,9,11,13,15,17,19-Nonaoxo-eicosanoyl-[acp] + 10 CO2 + 10 CoA (R06643, EC 2.3.1.235, 2.3.1.-). Catalysed by minimal PKS ketosynthase (KS/KS alpha): QZH56_16790, QZH56_23785; minimal PKS chain-length factor (CLF/KS beta): QZH56_16780, QZH56_23790; minimal PKS acyl carrier protein: QZH56_16775, QZH56_23795.
11) 3,5,7,9,11,13,15,17,19-Nonaoxo-eicosanoyl-[acp] => 7,9,12-Decaketide intermediate 1. Reaction R09260. No gene is listed for this step.
12) 7,9,12-Decaketide intermediate 1 <=> 7,9,12-Decaketide intermediate 2. 7,9,12-Decaketide intermediate 1 + NADPH + H+ <=> 7,9,12-Decaketide intermediate 2 + NADP+ (R09263, EC 1.1.1.-). Catalysed by ketoreductase: fabG, QZH56_23730.
13) 7,9,12-Decaketide intermediate 2 <=> 7,9,12-Decaketide intermediate 3. Reaction R09266. No gene is listed for this step.
14) 7,9,12-Decaketide intermediate 3 <=> Deoxynogalonate. Reaction R09325. No gene is listed for this step.
15) From the product of step 10: 3,5,7,9,11,13,15,17,19-Nonaoxo-eicosanoyl-[acp] <=> 7,12-Decaketide intermediate 1. Reaction R09268. No gene is listed for this step.
16) 7,12-Decaketide intermediate 1 <=> Decaketide tricyclic intermediate. Reaction R09350. No gene is listed for this step.
17) From the product of step 10: 3,5,7,9,11,13,15,17,19-Nonaoxo-eicosanoyl-[acp] <=> 9,14-Decaketide intermediate 1. Reaction R09269. No gene is listed for this step.

## Siroheme biosynthesis, glutamyl-tRNA => siroheme (module M00846, complete in this genome)
1) L-Glutamyl-tRNA(Glu) <=> (S)-4-Amino-5-oxopentanoate. Reaction R04109 (QZH56_19480), as in step 2 of module M00121.
2) (S)-4-Amino-5-oxopentanoate <=> 5-Aminolevulinate. Reaction R02272 (QZH56_00705, hemL), as in step 3 of module M00121.
3) 5-Aminolevulinate <=> Porphobilinogen. Reaction R00036 (hemB), as in step 4 of module M00121.
4) Porphobilinogen <=> Hydroxymethylbilane. Reaction R00084 (hemC), as in step 5 of module M00121.
5) Hydroxymethylbilane <=> Uroporphyrinogen III. Reaction R03165 (QZH56_34240, QZH56_19490), as in step 6 of module M00121.
6) Uroporphyrinogen III <=> Precorrin 2. 2 S-Adenosyl-L-methionine + Uroporphyrinogen III <=> 2 S-Adenosyl-L-homocysteine + Precorrin 2 (R03194, EC 2.1.1.107). Catalysed by uroporphyrin-III C-methyltransferase / precorrin-2 dehydrogenase / sirohydrochlorin ferrochelatase: cobA (QZH56_29715); uroporphyrinogen III methyltransferase / synthase: QZH56_19490.
7) Precorrin 2 <=> Sirohydrochlorin. Precorrin 2 + NAD+ <=> Sirohydrochlorin + NADH + H+ (R03947, EC 1.3.1.76). Catalysed by uroporphyrin-III C-methyltransferase / precorrin-2 dehydrogenase / sirohydrochlorin ferrochelatase: cobA.
8) Sirohydrochlorin <=> Siroheme. Siroheme + 2 H+ <=> Fe2+ + Sirohydrochlorin (R02864, EC 4.99.1.4). Catalysed by uroporphyrin-III C-methyltransferase / precorrin-2 dehydrogenase / sirohydrochlorin ferrochelatase: cobA.

## Glyoxylate cycle (module M00012, complete in this genome)
1) Acetyl-CoA + Oxaloacetate <=> Citrate. Citrate + CoA <=> Acetyl-CoA + H2O + Oxaloacetate (R00351, EC 2.3.3.1). Catalysed by citrate synthase: QZH56_07565, QZH56_07570, QZH56_12910, QZH56_23570.
2) Citrate <=> cis-Aconitate. Citrate <=> cis-Aconitate + H2O (R01325, EC 4.2.1.3). Catalysed by aconitate hydratase A / 2-methylisocitrate dehydratase: acnA (QZH56_06880).
3) cis-Aconitate <=> Isocitrate. Isocitrate <=> cis-Aconitate + H2O (R01900, EC 4.2.1.3). Catalysed by aconitate hydratase A / 2-methylisocitrate dehydratase: acnA.
4) Isocitrate <=> Glyoxylate. Isocitrate <=> Succinate + Glyoxylate (R00479, EC 4.1.3.1). Catalysed by isocitrate/methylisocitrate lyase: aceA (QZH56_02355).
5) Acetyl-CoA + Glyoxylate <=> (S)-Malate. (S)-Malate + CoA <=> Acetyl-CoA + H2O + Glyoxylate (R00472, EC 2.3.3.9). Catalysed by malate synthase: aceB (QZH56_06050).
6) (S)-Malate <=> Oxaloacetate. (S)-Malate + NAD+ <=> Oxaloacetate + NADH + H+ (R00342, EC 1.1.1.37). Catalysed by malate dehydrogenase: QZH56_12570.

## Threonine biosynthesis, aspartate => homoserine => threonine (module M00018, complete in this genome)
1) L-Aspartate <=> 4-Phospho-L-aspartate. ATP + L-Aspartate <=> ADP + 4-Phospho-L-aspartate (R00480, EC 2.7.2.4). Catalysed by aspartate kinase: QZH56_02250, QZH56_09110, QZH56_16335.
2) 4-Phospho-L-aspartate <=> L-Aspartate 4-semialdehyde. L-Aspartate 4-semialdehyde + Orthophosphate + NADP+ <=> 4-Phospho-L-aspartate + NADPH + H+ (R02291, EC 1.2.1.11). Catalysed by aspartate-semialdehyde dehydrogenase: QZH56_09115, QZH56_16330, QZH56_24015.
3) L-Aspartate 4-semialdehyde <=> L-Homoserine. L-Homoserine + NAD+ <=> L-Aspartate 4-semialdehyde + NADH + H+ (R01773, EC 1.1.1.3). Catalysed by homoserine dehydrogenase: QZH56_09905. Alternatively: L-Homoserine + NADP+ <=> L-Aspartate 4-semialdehyde + NADPH + H+ (R01775, EC 1.1.1.3). Catalysed by homoserine dehydrogenase: QZH56_09905.
4) L-Homoserine <=> O-Phospho-L-homoserine. ATP + L-Homoserine <=> ADP + O-Phospho-L-homoserine (R01771, EC 2.7.1.39). Catalysed by homoserine kinase: thrB (QZH56_09895).
5) O-Phospho-L-homoserine <=> L-Threonine. O-Phospho-L-homoserine + H2O <=> L-Threonine + Orthophosphate (R01466, EC 4.2.3.1). Catalysed by threonine synthase: thrC (QZH56_09900), thrC (QZH56_13365).

## Clavaminate biosynthesis, arginine + glyceraldehyde-3P => clavaminate (module M00674, complete in this genome)
1) L-Arginine + D-Glyceraldehyde 3-phosphate <=> L-N2-(2-Carboxyethyl)arginine. D-Glyceraldehyde 3-phosphate + L-Arginine <=> L-N2-(2-Carboxyethyl)arginine + Orthophosphate (R05465, EC 2.5.1.66). Catalysed by N2-(2-carboxyethyl)arginine synthase: QZH56_31615.
2) L-N2-(2-Carboxyethyl)arginine <=> Deoxyguanidinoproclavaminic acid. L-N2-(2-Carboxyethyl)arginine + ATP <=> Deoxyguanidinoproclavaminic acid + AMP + Diphosphate (R05467, EC 6.3.3.4). Catalysed by (carboxyethyl)arginine beta-lactam-synthase: QZH56_31610.
3) Deoxyguanidinoproclavaminic acid <=> Guanidinoproclavaminic acid. Deoxyguanidinoproclavaminic acid + 2-Oxoglutarate + Oxygen <=> Guanidinoproclavaminic acid + Succinate + CO2 (R05466, EC 1.14.11.21). Catalysed by clavaminate synthase: QZH56_31600.
4) Guanidinoproclavaminic acid <=> Proclavaminic acid. Guanidinoproclavaminic acid + H2O <=> Proclavaminic acid + Urea (R05357, EC 3.5.3.22). Catalysed by proclavaminate amidinohydrolase: speB (QZH56_31605).
5) Proclavaminic acid <=> Dihydroclavaminic acid. Proclavaminic acid + Oxygen + 2-Oxoglutarate <=> Dihydroclavaminic acid + CO2 + Succinate + H2O (R05468, EC 1.14.11.21). Catalysed by clavaminate synthase: QZH56_31600.
6) Dihydroclavaminic acid <=> Clavaminic acid. Dihydroclavaminic acid + Oxygen + 2-Oxoglutarate <=> Clavaminic acid + Succinate + CO2 + H2O (R05469, EC 1.14.11.21). Catalysed by clavaminate synthase: QZH56_31600.

## Cyclooctatin biosynthesis, dimethylallyl-PP + isopentenyl-PP => cyclooctatin (module M00921, complete in this genome)
1) Isopentenyl diphosphate <=> Geranylgeranyl diphosphate. Dimethylallyl diphosphate + Isopentenyl diphosphate <=> Diphosphate + Geranyl diphosphate (R01658, EC 2.5.1.1). Catalysed by geranylgeranyl diphosphate synthase, type I: QZH56_04780, QZH56_08925, QZH56_23665, QZH56_30180, QZH56_32050, QZH56_32385, QZH56_35940, QZH56_37130, QZH56_37135. Then: Geranyl diphosphate + Isopentenyl diphosphate <=> Diphosphate + trans,trans-Farnesyl diphosphate (R02003, EC 2.5.1.10). Catalysed by geranylgeranyl diphosphate synthase, type I: QZH56_04780, QZH56_08925, QZH56_23665, QZH56_30180, QZH56_32050, QZH56_32385, QZH56_35940, QZH56_37130, QZH56_37135. Then: trans,trans-Farnesyl diphosphate + Isopentenyl diphosphate <=> Diphosphate + Geranylgeranyl diphosphate (R02061, EC 2.5.1.29). Catalysed by geranylgeranyl diphosphate synthase, type I: QZH56_04780, QZH56_08925, QZH56_23665, QZH56_30180, QZH56_32050, QZH56_32385, QZH56_35940, QZH56_37130, QZH56_37135.
2) Geranylgeranyl diphosphate <=> Cyclooctat-9-en-7-ol. Geranylgeranyl diphosphate + H2O <=> Cyclooctat-9-en-7-ol + Diphosphate (R10763, EC 4.2.3.146). Catalysed by cyclooctat-9-en-7-ol synthase: QZH56_30185.
3) Cyclooctat-9-en-7-ol <=> Cyclooctat-9-ene-5,7-diol. Cyclooctat-9-en-7-ol + Reduced acceptor + Oxygen <=> Cyclooctat-9-ene-5,7-diol + Acceptor + H2O (R12177, EC 1.14.99.61). Catalysed by cyclooctat-9-en-7-ol 5-monooxygenase: QZH56_30190.
4) Cyclooctat-9-ene-5,7-diol <=> Cyclooctatin. Cyclooctat-9-ene-5,7-diol + Reduced acceptor + Oxygen <=> Cyclooctatin + Acceptor + H2O (R12178, EC 1.14.99.62). Catalysed by cyclooctatin synthase: QZH56_08935, QZH56_30195.

## Ornithine-ammonia cycle (module M00978, complete in this genome)
1) Ammonia <=> L-Glutamine. ATP + L-Glutamate + Ammonia <=> ADP + Orthophosphate + L-Glutamine (R00253, EC 6.3.1.2). Catalysed by glutamine synthetase: glnA (QZH56_26380), glnA (QZH56_26490), QZH56_29390, QZH56_34140.
2) L-Glutamine <=> Carbamoyl phosphate. 2 ATP + L-Glutamine + HCO3- + H2O <=> 2 ADP + Orthophosphate + L-Glutamate + Carbamoyl phosphate (R00575, EC 6.3.5.5). Catalysed by carbamoyl-phosphate synthase large subunit: carB (QZH56_30095); carbamoyl-phosphate synthase small subunit: carA (QZH56_30090).
3) Carbamoyl phosphate <=> L-Citrulline. Carbamoyl phosphate + L-Ornithine <=> Orthophosphate + L-Citrulline (R01398, EC 2.1.3.3). Catalysed by ornithine carbamoyltransferase: argF (QZH56_06925), QZH56_21160.
4) L-Citrulline <=> N-(L-Arginino)succinate. ATP + L-Citrulline + L-Aspartate <=> AMP + Diphosphate + N-(L-Arginino)succinate (R01954, EC 6.3.4.5). Catalysed by argininosuccinate synthase: QZH56_29630.
5) N-(L-Arginino)succinate <=> L-Arginine. N-(L-Arginino)succinate <=> Fumarate + L-Arginine (R01086, EC 4.3.2.1). Catalysed by argininosuccinate lyase: argH (QZH56_29635).
6) L-Arginine <=> CO2 + Ammonia. L-Arginine + 2 H2O <=> L-Ornithine + CO2 + 2 Ammonia (R13308, EC 3.5.3.27). Catalysed by arginine dihydrolase: QZH56_26115.

## Deferoxamine biosynthesis, lysine => deferoxamine E/B (module M01053, complete in this genome)
1) L-Lysine <=> Cadaverine. L-Lysine <=> Cadaverine + CO2 (R00462, EC 4.1.1.18). Catalysed by lysine decarboxylase: QZH56_02375.
2) Cadaverine => N-Hydroxycadaverine. Cadaverine + FADH2 + Oxygen <=> N-Hydroxycadaverine + FAD + H2O (R13598, EC 1.14.13.-). Catalysed by putrescine/cadaverine/1,3-diaminopropane N-hydroxylase: QZH56_02380.
3) N-Hydroxycadaverine => N1-Hydroxy-N1-succinylcadaverine. N-Hydroxycadaverine + Succinyl-CoA <=> N1-Hydroxy-N1-succinylcadaverine + CoA (R13599, EC 2.3.1.-). Catalysed by hydroxycadaverine acyltransferase: QZH56_02385.
4) N1-Hydroxy-N1-succinylcadaverine => Desferrioxamine G1. 3 N1-Hydroxy-N1-succinylcadaverine + ATP <=> Desferrioxamine G1 + Diphosphate + AMP + H2O (R13601, EC 6.3.2.-). Catalysed by desferrioxamine E synthetase: QZH56_02390.
5) Desferrioxamine G1 => Desferrioxamine E. Desferrioxamine G1 + ATP <=> Desferrioxamine E + Diphosphate + AMP (R13602, EC 2.3.1.-). Catalysed by desferrioxamine E synthetase: QZH56_02390.
6) From the product of step 2: N-Hydroxycadaverine => N-Hydroxy-N-acetylcadaverine. N-Hydroxycadaverine + Acetyl-CoA <=> N-Hydroxy-N-acetylcadaverine + CoA (R13600). Catalysed by hydroxycadaverine acyltransferase: QZH56_02385.
7) N-Hydroxy-N-acetylcadaverine + N1-Hydroxy-N1-succinylcadaverine => Deferoxamine. Reaction R13603. No gene is listed for this step.

## Leucine biosynthesis, 2-oxoisovalerate => 2-oxoisocaproate (module M00432, complete in this genome)
1) 3-Methyl-2-oxobutanoic acid + Acetyl-CoA <=> alpha-Isopropylmalate. alpha-Isopropylmalate + CoA <=> Acetyl-CoA + 3-Methyl-2-oxobutanoic acid + H2O (R01213, EC 2.3.3.13). Catalysed by 2-isopropylmalate synthase: cimA (QZH56_08860), leuA (QZH56_24895), QZH56_33550.
2) alpha-Isopropylmalate <=> (2R,3S)-3-Isopropylmalate. alpha-Isopropylmalate <=> 2-Isopropylmaleate + H2O (R03968, EC 4.2.1.33). Catalysed by 3-isopropylmalate/(R)-2-methylmalate dehydratase large subunit: leuC (QZH56_08725), QZH56_33560, QZH56_33580; 3-isopropylmalate/(R)-2-methylmalate dehydratase small subunit: leuD (QZH56_08720), QZH56_33555, QZH56_33565. Then: (2R,3S)-3-Isopropylmalate <=> 2-Isopropylmaleate + H2O (R04001, EC 4.2.1.33). Catalysed by 3-isopropylmalate/(R)-2-methylmalate dehydratase large subunit: leuC, QZH56_33560, QZH56_33580; 3-isopropylmalate/(R)-2-methylmalate dehydratase small subunit: leuD, QZH56_33555, QZH56_33565.
3) (2R,3S)-3-Isopropylmalate => 4-Methyl-2-oxopentanoate. (2R,3S)-3-Isopropylmalate + NAD+ <=> (2S)-2-Isopropyl-3-oxosuccinate + NADH + H+ (R04426, EC 1.1.1.85). Catalysed by 3-isopropylmalate dehydrogenase: QZH56_08875. Then: 4-Methyl-2-oxopentanoate + CO2 <=> (2S)-2-Isopropyl-3-oxosuccinate (R01652). Non-enzymatic.

## Riboflavin biosynthesis, plants and bacteria, GTP => riboflavin/FMN/FAD (module M00125, partly present)
1) GTP <=> 2,5-Diamino-6-(5-phospho-D-ribosylamino)pyrimidin-4(3H)-one. GTP + 4 H2O <=> Formate + 2,5-Diamino-6-(5-phospho-D-ribosylamino)pyrimidin-4(3H)-one + 2 Orthophosphate (R00425, EC 3.5.4.25). Catalysed by 3,4-dihydroxy 2-butanone 4-phosphate synthase / GTP cyclohydrolase II: QZH56_30665.
2) 2,5-Diamino-6-(5-phospho-D-ribosylamino)pyrimidin-4(3H)-one <=> 5-Amino-6-(5'-phosphoribosylamino)uracil. 2,5-Diamino-6-(5-phospho-D-ribosylamino)pyrimidin-4(3H)-one + H2O <=> 5-Amino-6-(5'-phosphoribosylamino)uracil + Ammonia (R03459, EC 3.5.4.26). Catalysed by diaminohydroxyphosphoribosylaminopyrimidine deaminase / 5-amino-6-(5-phosphoribosylamino)uracil reductase: QZH56_22730.
3) 5-Amino-6-(5'-phosphoribosylamino)uracil <=> 5-Amino-6-(5'-phospho-D-ribitylamino)uracil. 5-Amino-6-(5'-phospho-D-ribitylamino)uracil + NADP+ <=> 5-Amino-6-(5'-phosphoribosylamino)uracil + NADPH + H+ (R03458, EC 1.1.1.193). Catalysed by diaminohydroxyphosphoribosylaminopyrimidine deaminase / 5-amino-6-(5-phosphoribosylamino)uracil reductase: QZH56_22730.
4) 5-Amino-6-(5'-phospho-D-ribitylamino)uracil <=> 5-Amino-6-(1-D-ribitylamino)uracil. Reaction R07280. No gene is listed for this step.
5) New starting compound: D-Ribulose 5-phosphate <=> L-3,4-Dihydroxybutan-2-one 4-phosphate. D-Ribulose 5-phosphate <=> L-3,4-Dihydroxybutan-2-one 4-phosphate + Formate (R07281, EC 4.1.99.12). Catalysed by 3,4-dihydroxy 2-butanone 4-phosphate synthase / GTP cyclohydrolase II: QZH56_30665.
6) 5-Amino-6-(1-D-ribitylamino)uracil + L-3,4-Dihydroxybutan-2-one 4-phosphate <=> 6,7-Dimethyl-8-(D-ribityl)lumazine. 5-Amino-6-(1-D-ribitylamino)uracil + L-3,4-Dihydroxybutan-2-one 4-phosphate <=> 6,7-Dimethyl-8-(D-ribityl)lumazine + 2 H2O + Orthophosphate (R04457, EC 2.5.1.78). Catalysed by 6,7-dimethyl-8-ribityllumazine synthase: ribH (QZH56_30670).
7) 6,7-Dimethyl-8-(D-ribityl)lumazine <=> Riboflavin. 2 6,7-Dimethyl-8-(D-ribityl)lumazine <=> Riboflavin + 5-Amino-6-(1-D-ribitylamino)uracil (R00066, EC 2.5.1.9). Catalysed by riboflavin synthase: QZH56_30655.
8) Riboflavin <=> FMN. ATP + Riboflavin <=> ADP + FMN (R00549, EC 2.7.1.26). Catalysed by riboflavin kinase / FMN adenylyltransferase: QZH56_08180.
9) FMN <=> FAD. ATP + FMN <=> Diphosphate + FAD (R00161, EC 2.7.7.2). Catalysed by riboflavin kinase / FMN adenylyltransferase: QZH56_08180.

## Lysine biosynthesis, DAP aminotransferase pathway, aspartate => lysine (module M00527, partly present)
1) L-Aspartate <=> 4-Phospho-L-aspartate. Reaction R00480 (QZH56_02250, QZH56_09110, QZH56_16335), as in step 1 of module M00018.
2) 4-Phospho-L-aspartate <=> L-Aspartate 4-semialdehyde. Reaction R02291 (QZH56_09115, QZH56_16330, QZH56_24015), as in step 2 of module M00018.
3) L-Aspartate 4-semialdehyde <=> (2S,4S)-4-Hydroxy-2,3,4,5-tetrahydrodipicolinate. L-Aspartate 4-semialdehyde + Pyruvate <=> (2S,4S)-4-Hydroxy-2,3,4,5-tetrahydrodipicolinate + H2O (R10147, EC 4.3.3.7). Catalysed by 4-hydroxy-tetrahydrodipicolinate synthase: QZH56_04395, QZH56_05105, dapA (QZH56_07995), dapA (QZH56_27740), QZH56_33210.
4) (2S,4S)-4-Hydroxy-2,3,4,5-tetrahydrodipicolinate <=> 2,3,4,5-Tetrahydrodipicolinate. 2,3,4,5-Tetrahydrodipicolinate + NAD+ + H2O <=> (2S,4S)-4-Hydroxy-2,3,4,5-tetrahydrodipicolinate + NADH + H+ (R04198, EC 1.17.1.8). Catalysed by 4-hydroxy-tetrahydrodipicolinate reductase: dapB (QZH56_08020). Alternatively: 2,3,4,5-Tetrahydrodipicolinate + NADP+ + H2O <=> (2S,4S)-4-Hydroxy-2,3,4,5-tetrahydrodipicolinate + NADPH + H+ (R04199, EC 1.17.1.8). Catalysed by 4-hydroxy-tetrahydrodipicolinate reductase: dapB.
5) 2,3,4,5-Tetrahydrodipicolinate <=> LL-2,6-Diaminoheptanedioate. Reaction R07613. No gene is listed for this step.
6) LL-2,6-Diaminoheptanedioate <=> meso-2,6-Diaminoheptanedioate (R02735, EC 5.1.1.7). Catalysed by diaminopimelate epimerase: dapF (QZH56_07775), dapF (QZH56_16245).
7) meso-2,6-Diaminoheptanedioate <=> L-Lysine. meso-2,6-Diaminoheptanedioate <=> L-Lysine + CO2 (R00451, EC 4.1.1.20). Catalysed by diaminopimelate decarboxylase: lysA (QZH56_06180), lysA (QZH56_09910), QZH56_22015, QZH56_28630.

## Shikimate pathway, phosphoenolpyruvate + erythrose-4P => chorismate (module M00022, partly present)
1) Phosphoenolpyruvate + D-Erythrose 4-phosphate <=> 2-Dehydro-3-deoxy-D-arabino-heptonate 7-phosphate. Phosphoenolpyruvate + D-Erythrose 4-phosphate + H2O <=> 2-Dehydro-3-deoxy-D-arabino-heptonate 7-phosphate + Orthophosphate (R01826, EC 2.5.1.54). Catalysed by 3-deoxy-7-phosphoheptulonate synthase: QZH56_26840.
2) 2-Dehydro-3-deoxy-D-arabino-heptonate 7-phosphate <=> 3-Dehydroquinate. 2-Dehydro-3-deoxy-D-arabino-heptonate 7-phosphate <=> 3-Dehydroquinate + Orthophosphate (R03083, EC 4.2.3.4). Catalysed by 3-dehydroquinate synthase: aroB (QZH56_30035).
3) 3-Dehydroquinate <=> 3-Dehydroshikimate. 3-Dehydroquinate <=> 3-Dehydroshikimate + H2O (R03084, EC 4.2.1.10). Catalysed by 3-dehydroquinate dehydratase II: aroQ (QZH56_30040).
4) 3-Dehydroshikimate <=> Shikimate. Reaction R02413. No gene is listed for this step.
5) Shikimate <=> Shikimate 3-phosphate. ATP + Shikimate <=> ADP + Shikimate 3-phosphate (R02412, EC 2.7.1.71). Catalysed by shikimate kinase: QZH56_30030.
6) Shikimate 3-phosphate <=> 5-O-(1-Carboxyvinyl)-3-phosphoshikimate. Phosphoenolpyruvate + Shikimate 3-phosphate <=> Orthophosphate + 5-O-(1-Carboxyvinyl)-3-phosphoshikimate (R03460, EC 2.5.1.19). Catalysed by 3-phosphoshikimate 1-carboxyvinyltransferase: aroA (QZH56_10570).
7) 5-O-(1-Carboxyvinyl)-3-phosphoshikimate <=> Chorismate. 5-O-(1-Carboxyvinyl)-3-phosphoshikimate <=> Chorismate + Orthophosphate (R01714, EC 4.2.3.5). Catalysed by chorismate synthase: aroC (QZH56_30025).

## Tryptophan biosynthesis, chorismate => tryptophan (module M00023, partly present)
1) Chorismate <=> Anthranilate. Chorismate + Ammonia <=> Anthranilate + Pyruvate + H2O (R00985, EC 4.1.3.27). Catalysed by anthranilate synthase component I: QZH56_27200. Alternatively: Chorismate + L-Glutamine <=> Anthranilate + Pyruvate + L-Glutamate (R00986, EC 4.1.3.27). Catalysed by anthranilate synthase component I: QZH56_27200.
2) Anthranilate <=> N-(5-Phospho-D-ribosyl)anthranilate. N-(5-Phospho-D-ribosyl)anthranilate + Diphosphate <=> Anthranilate + 5-Phospho-alpha-D-ribose 1-diphosphate (R01073, EC 2.4.2.18). Catalysed by anthranilate phosphoribosyltransferase: trpD (QZH56_26715).
3) N-(5-Phospho-D-ribosyl)anthranilate <=> 1-(2-Carboxyphenylamino)-1-deoxy-D-ribulose 5-phosphate (R03509, EC 5.3.1.24). Catalysed by phosphoribosylanthranilate isomerase: QZH56_01425; phosphoribosyl isomerase A: priA.
4) 1-(2-Carboxyphenylamino)-1-deoxy-D-ribulose 5-phosphate <=> Indoleglycerol phosphate. 1-(2-Carboxyphenylamino)-1-deoxy-D-ribulose 5-phosphate <=> Indoleglycerol phosphate + CO2 + H2O (R03508, EC 4.1.1.48). Catalysed by indole-3-glycerol phosphate synthase: trpC (QZH56_01420), trpC (QZH56_27220).
5) Indoleglycerol phosphate <=> L-Tryptophan. L-Serine + Indoleglycerol phosphate <=> L-Tryptophan + D-Glyceraldehyde 3-phosphate + H2O (R02722, EC 4.2.1.20). Catalysed by tryptophan synthase alpha chain: trpA (QZH56_27235); tryptophan synthase beta chain: trpB (QZH56_27230).

## Pantothenate biosynthesis, valine/L-aspartate => pantothenate (module M00119, partly present)
1) L-Valine <=> 3-Methyl-2-oxobutanoic acid. Reaction R01214 (QZH56_08870, QZH56_29775), as in step 5 of module M00019.
2) 3-Methyl-2-oxobutanoic acid <=> 2-Dehydropantoate. 5,10-Methylenetetrahydrofolate + 3-Methyl-2-oxobutanoic acid + H2O <=> Tetrahydrofolate + 2-Dehydropantoate (R01226, EC 2.1.2.11). Catalysed by 3-methyl-2-oxobutanoate hydroxymethyltransferase: panB (QZH56_26310).
3) 2-Dehydropantoate <=> (R)-Pantoate. Reaction R02472. No gene is listed for this step.
4) New starting compound: L-Aspartate <=> beta-Alanine. L-Aspartate <=> beta-Alanine + CO2 (R00489, EC 4.1.1.11, 4.1.1.15). Catalysed by aspartate 1-decarboxylase: QZH56_31005; glutamate decarboxylase: QZH56_14935, QZH56_34705.
5) (R)-Pantoate + beta-Alanine <=> Pantothenate. ATP + (R)-Pantoate + beta-Alanine <=> AMP + Diphosphate + Pantothenate (R02473, EC 6.3.2.1). Catalysed by pantoate--beta-alanine ligase: panC (QZH56_14770).
